One subsystem of Path2Models BMID000000141725, a genome-scale metabolic model of Borrelia burgdorferi (strain ATCC 35210 / B31 / CIP 102532 / DSM 4680): 1 reaction and 1 gene.
The model assigns no subsystems; reactions are grouped by the KEGG pathway of their KEGG reaction, so a group may be only a fragment of its pathway. Arrows are two-way because the pipeline did not curate directions.

reaction | equation | compartment | EC | gene rule | PMID
L-Arabitol:NADP+ 1-oxidoreductase | H(+) + L-arabinopyranose + NADPH <-> NADP(+) + L-arabinitol | intracellular | 1.1.1.21 | MetaCyc_G9SO_528_MONOMER | -

Subsystem: Pentose and glucuronate interconversions